Alanine, aspartate and glutamate metabolism in Streptococcus intermedius (strain JTH08)
Subsystem of Path2Models BMID000000142438, a genome-scale metabolic model of Streptococcus intermedius (strain JTH08). It holds 22 reactions and 16 genes.
The model assigns no subsystems; reactions are grouped by the KEGG pathway of their KEGG reaction, so a group may be only a fragment of its pathway. Arrows are two-way because the pipeline did not curate directions.

reaction | equation | compartment | EC | gene rule | PMID
MNXR55597_i: 5-phosphoribosylamine:diphosphate phospho-alpha-D-ribosyltransferase (glutamate-amidating) | H2O + L-glutamine zwitterion + 5-phosphoribosyl diphosphate ⇌ diphosphate(3-) + 5-phosphonato-D-ribosylaminium(1-) + L-glutamate | intracellular | 2.4.2.14 | SCIM_0024 | -
MNXR33037_i: hydrogen-carbonate:L-glutamine amido-ligase (ADP-forming, carbamate-phosphorylating) | H2O + 2 ATP + L-glutamine zwitterion + bicarbonate ⇌ 2 H(+) + carbamoyl phosphate(2-) + 2 ADP + L-glutamate + phosphate | intracellular | 6.3.5.5 | SCIM_0778 or SCIM_0779 | -
MNXR856_i: carbamoyl-phosphate:L-aspartate carbamoyltransferase | H(+) + N-carbamoyl-L-aspartate(2-) + phosphate ⇌ carbamoyl phosphate(2-) + L-aspartate(1-) | intracellular | 2.1.3.2 | SCIM_0777 | -
MNXR54990_i: IMP:L-aspartate ligase (GDP-forming) | H(+) + IMP(2-) + L-aspartate(1-) + GTP ⇌ 2 H(+) + GDP(2-) + N(6)-(1,2-dicarboxylatoethyl)-AMP(4-) + phosphate | intracellular | 6.3.4.4 | SCIM_0121 | -
MNXR514_i: N6-(1,2-dicarboxyethyl)AMP AMP-lyase (fumarate-forming) | AMP + fumarate(2-) ⇌ N(6)-(1,2-dicarboxylatoethyl)-AMP(4-) | intracellular | 4.3.2.2 | SCIM_0043 | -
MNXR842_i: L-Asparagine amidohydrolase | NH4(+) + L-aspartate(1-) ⇌ L-asparagine zwitterion + H2O | intracellular | 3.5.1.1, 3.5.1.38, 3.5.5.4 | SCIM_1289 | -
MNXR844_i: L-aspartate:ammonia ligase (AMP-forming) | H(+) + diphosphate(3-) + AMP + L-asparagine zwitterion ⇌ NH4(+) + ATP + L-aspartate(1-) | intracellular | 6.3.1.1, 6.3.5.4 | SCIM_1289 | -
MNXR6487_i: aspartate racemase | D-aspartate(1-) ⇌ L-aspartate(1-) | intracellular | 5.1.1.13 | SCIM_0039 | -
MNXR33036_i: L-aspartate:L-glutamine amido-ligase (AMP-forming) | H2O + ATP + L-glutamine zwitterion + L-aspartate(1-) ⇌ H(+) + diphosphate(3-) + AMP + L-asparagine zwitterion + L-glutamate | intracellular | 6.3.5.4 | SCIM_1289 | -
MNXR32635_i: L-Alanine:2-oxoglutarate aminotransferase | pyruvate + L-glutamate ⇌ 2-oxoglutarate + L-alanine zwitterion | intracellular | 2.6.1.2 | SCIM_1285 or SCIM_0931 | -
MNXR33333_i: L-Glutamate:NADP+ oxidoreductase (deaminating) | H2O + NADP(+) + L-glutamate ⇌ H(+) + NH4(+) + 2-oxoglutarate + NADPH | intracellular | 1.4.1.13, 1.4.1.2, 1.4.1.3, 1.4.1.4 | SCIM_0206 | -
MNXR32818_i: L-glutamate:NAD+ oxidoreductase (deaminating) | H2O + NAD(+) + L-glutamate ⇌ H(+) + NADH(2-) + NH4(+) + 2-oxoglutarate | intracellular | 1.4.1.2, 1.4.1.3, 1.4.1.4 | SCIM_0206 | -
MNXR31608_i: L-glutamate:NAD+ oxidoreductase (transaminating) | H(+) + NADH(2-) + 2-oxoglutarate + L-glutamine zwitterion ⇌ NAD(+) + 2 L-glutamate | intracellular | 1.4.1.14 | SCIM_0206 | -
MNXR32767_i: L-Glutamate:ammonia ligase (ADP-forming) | H(+) + L-glutamine zwitterion + ADP + phosphate ⇌ NH4(+) + ATP + L-glutamate | intracellular | 6.3.1.2 | SCIM_1499 | -
MNXR37162_i: L-glutamine:D-fructose-6-phosphate isomerase (deaminating) | L-glutamine zwitterion + beta-D-fructofuranose 6-phosphate(2-) ⇌ 2-ammonio-2-deoxy-D-glucopyranose 6-phosphate(1-) + L-glutamate | intracellular | 2.6.1.16 | SCIM_1487 or SCIM_0513 or SCIM_0815 | -
MNXR32746_i: L-Glutamine amidohydrolase | H2O + L-glutamine zwitterion ⇌ NH4(+) + L-glutamate | intracellular | 1.4.1.13, 1.4.7.1, 3.5.1.2, 3.5.1.38, 4.3.3.6, 6.3.5.4, 6.3.5.5 | SCIM_1499 | -
MNXR31609_i: L-Glutamate:NADP+ oxidoreductase (transaminating) | H(+) + 2-oxoglutarate + L-glutamine zwitterion + NADPH ⇌ NADP(+) + 2 L-glutamate | intracellular | 1.4.1.13 | SCIM_0206 | -
MNXR32641_i: L-Aspartate:2-oxoglutarate aminotransferase | oxaloacetate + L-glutamate ⇌ 2-oxoglutarate + L-aspartate(1-) | intracellular | 2.6.1.1 | SCIM_1285 | -
MNXR14595_i: L-alanine:oxaloacetate aminotransferase | pyruvate + L-aspartate(1-) ⇌ L-alanine zwitterion + oxaloacetate | intracellular | 2.6.1.12 | SCIM_0931 or SCIM_1285 | -
MNXR621_i: L-Alanine:NAD+ oxidoreductase (deaminating) | H2O + L-alanine zwitterion + NAD(+) ⇌ H(+) + NADH(2-) + NH4(+) + pyruvate | intracellular | 1.4.1.1 | SCIM_0931 or SCIM_1285 | -
MNXR6370_i: Carbon-dioxide:ammonia ligase (ADP-forming,carbamate-phosphorylating) | 3 H(+) + carbamoyl phosphate(2-) + 2 ADP + phosphate ⇌ CO(2) + NH4(+) + H2O + 2 ATP | intracellular | 6.3.4.16 | SCIM_0508 | -
MNXR574_i: L-Alanine:glyoxylate aminotransferase | pyruvate + glycine ⇌ L-alanine zwitterion + glyoxylate | intracellular | 2.6.1.44 | SCIM_0931 or SCIM_1285 | -